# Nucleotide metabolism - Mycolicibacterium aurum
KEGG pathway mauu01232
Organism: Mycolicibacterium aurum (Prokaryotes > Bacteria > Actinomycetota > Mycolicibacterium)
Derived from the reference map by orthology, which does not show that the pathway is active here.
Class: Pathway map

Deoxyribonucleotide biosynthesis, ADP/GDP/CDP/UDP => dATP/dGTP/dCTP/dUTP (module M00053, complete in this genome)
1) ADP => dADP. dADP + Thioredoxin disulfide + H2O <=> Thioredoxin + ADP (R02017, EC 1.17.4.1). Catalysed by ribonucleoside-diphosphate reductase alpha chain: nrdE (NCTC10437_01897); ribonucleoside-diphosphate reductase beta chain: nrdF (NCTC10437_01910), NCTC10437_03350.
2) dADP <=> dATP. ATP + dADP <=> ADP + dATP (R01137, EC 2.7.4.6). Catalysed by nucleoside-diphosphate kinase: ndkA (NCTC10437_03727).
3) New starting compound: GDP => dGDP. dGDP + Thioredoxin disulfide + H2O <=> GDP + Thioredoxin (R02019, EC 1.17.4.1). Catalysed by ribonucleoside-diphosphate reductase alpha chain: nrdE; ribonucleoside-diphosphate reductase beta chain: nrdF, NCTC10437_03350.
4) dGDP <=> dGTP. ATP + dGDP <=> ADP + dGTP (R01857, EC 2.7.4.6). Catalysed by nucleoside-diphosphate kinase: ndkA.
5) New starting compound: CDP => dCDP. dCDP + Thioredoxin disulfide + H2O <=> Thioredoxin + CDP (R02024, EC 1.17.4.1). Catalysed by ribonucleoside-diphosphate reductase alpha chain: nrdE; ribonucleoside-diphosphate reductase beta chain: nrdF, NCTC10437_03350.
6) dCDP <=> dCTP. ATP + dCDP <=> ADP + dCTP (R02326, EC 2.7.4.6). Catalysed by nucleoside-diphosphate kinase: ndkA.
7) New starting compound: UDP <=> dUDP. dUDP + Thioredoxin disulfide + H2O <=> Thioredoxin + UDP (R02018, EC 1.17.4.1). Catalysed by ribonucleoside-diphosphate reductase alpha chain: nrdE; ribonucleoside-diphosphate reductase beta chain: nrdF, NCTC10437_03350.
8) dUDP <=> dUTP. ATP + dUDP <=> ADP + dUTP (R02331, EC 2.7.4.6). Catalysed by nucleoside-diphosphate kinase: ndkA.

Pyrimidine deoxyribonucleotide biosynthesis, UDP => dTTP (module M00938, complete in this genome)
1) UDP <=> dUDP. Reaction R02018 (nrdE, nrdF, NCTC10437_03350), as in step 7 of module M00053.
2) dUDP <=> dUTP. Reaction R02331 (ndkA), as in step 8 of module M00053.
3) dUTP => dUMP. dUTP + H2O <=> dUMP + Diphosphate (R02100, EC 3.6.1.23). Catalysed by dUTP diphosphatase: dut (NCTC10437_02290).
4) dUMP => dTMP. dUMP + 5,10-Methylenetetrahydrofolate <=> Dihydrofolate + dTMP (R02101, EC 2.1.1.45). Catalysed by thymidylate synthase: thyA (NCTC10437_02220). Alternatively: 5,10-Methylenetetrahydrofolate + dUMP + NADPH + H+ <=> Tetrahydrofolate + dTMP + NADP+ (R06613, EC 2.1.1.148). Catalysed by thymidylate synthase (FAD): thyX (NCTC10437_02225).
5) dTMP => dTDP. ATP + dTMP <=> ADP + dTDP (R02094, EC 2.7.4.9). Catalysed by dTMP kinase: tmk (NCTC10437_01457).
6) dTDP <=> dTTP. ATP + dTDP <=> ADP + dTTP (R02093, EC 2.7.4.6). Catalysed by nucleoside-diphosphate kinase: ndkA.

Guanine ribonucleotide biosynthesis, IMP => GDP,GTP (module M00050, complete in this genome)
1) IMP => Xanthosine 5'-phosphate. IMP + NAD+ + H2O <=> Xanthosine 5'-phosphate + NADH + H+ (R01130, EC 1.1.1.205). Catalysed by IMP dehydrogenase: guaB_1 (NCTC10437_01227), NCTC10437_01228.
2) Xanthosine 5'-phosphate => GMP. ATP + Xanthosine 5'-phosphate + Ammonia <=> AMP + Diphosphate + GMP (R01230, EC 6.3.5.2). Catalysed by GMP synthase (glutamine-hydrolysing): guaA_1 (NCTC10437_01233), guaA_2 (NCTC10437_02845). Alternatively: ATP + Xanthosine 5'-phosphate + L-Glutamine + H2O <=> AMP + Diphosphate + GMP + L-Glutamate (R01231, EC 6.3.5.2). Catalysed by GMP synthase (glutamine-hydrolysing): guaA_1, guaA_2.
3) GMP <=> GDP. ATP + GMP <=> ADP + GDP (R00332, EC 2.7.4.8). Catalysed by guanylate kinase: gmk (NCTC10437_02508).
4) GDP <=> GTP. ATP + GDP <=> ADP + GTP (R00330, EC 2.7.4.6). Catalysed by nucleoside-diphosphate kinase: ndkA.

Pyrimidine ribonucleotide biosynthesis, UMP => UDP/UTP,CDP/CTP (module M00052, complete in this genome)
1) UMP <=> UDP. ATP + UMP <=> ADP + UDP (R00158, EC 2.7.4.22). Catalysed by uridylate kinase: pyrH (NCTC10437_02078).
2) UDP <=> UTP. ATP + UDP <=> ADP + UTP (R00156, EC 2.7.4.6). Catalysed by nucleoside-diphosphate kinase: ndkA.
3) UTP => CTP. ATP + UTP + Ammonia <=> ADP + Orthophosphate + CTP (R00571, EC 6.3.4.2). Catalysed by CTP synthase: pyrG (NCTC10437_03130). Alternatively: ATP + UTP + L-Glutamine + H2O <=> ADP + Orthophosphate + CTP + L-Glutamate (R00573, EC 6.3.4.2). Catalysed by CTP synthase: pyrG.
4) CTP <=> CDP. ATP + CDP <=> ADP + CTP (R00570, EC 2.7.4.6). Catalysed by nucleoside-diphosphate kinase: ndkA.

Adenine ribonucleotide degradation, AMP => Urate (module M00958, complete in this genome)
1) AMP => IMP. Reaction R00181. No gene is listed for this step.
2) IMP => Inosine. IMP + H2O <=> Inosine + Orthophosphate (R01126, EC 3.1.3.5). Catalysed by 5'-nucleotidase: nagD_2 (NCTC10437_02048).
3) From the substrate of step 1: AMP => Adenosine. AMP + H2O <=> Adenosine + Orthophosphate (R00183, EC 3.1.3.5). Catalysed by 5'-nucleotidase: nagD_2.
4) Adenosine => Inosine. Adenosine + H2O <=> Inosine + Ammonia (R01560, EC 3.5.4.4). Catalysed by adenosine deaminase: NCTC10437_01303; purine-nucleoside/S-methyl-5'-thioadenosine phosphorylase / adenosine deaminase: yfiH (NCTC10437_03406).
5) Inosine <=> Hypoxanthine. Inosine + Orthophosphate <=> Hypoxanthine + alpha-D-Ribose 1-phosphate (R01863, EC 2.4.2.1). Catalysed by purine-nucleoside phosphorylase: punA (NCTC10437_01313); purine-nucleoside/S-methyl-5'-thioadenosine phosphorylase / adenosine deaminase: yfiH.
6) Hypoxanthine => Xanthine. Hypoxanthine + NAD+ + H2O <=> Xanthine + NADH + H+ (R01768, EC 1.17.1.4). Catalysed by xanthine dehydrogenase YagR molybdenum-binding subunit: hcrA_1 (NCTC10437_00443), hcrA_2 (NCTC10437_01915); xanthine dehydrogenase YagS FAD-binding subunit: hcrB_1 (NCTC10437_00444), hcrB_2 (NCTC10437_01917); xanthine dehydrogenase YagT iron-sulfur-binding subunit: cutS_1 (NCTC10437_00445), hcrC (NCTC10437_01916).
7) Xanthine => Urate. Xanthine + NAD+ + H2O <=> Urate + NADH + H+ (R02103, EC 1.17.1.4). Catalysed by xanthine dehydrogenase YagR molybdenum-binding subunit: hcrA_1, hcrA_2; xanthine dehydrogenase YagS FAD-binding subunit: hcrB_1, hcrB_2; xanthine dehydrogenase YagT iron-sulfur-binding subunit: cutS_1, hcrC.

Adenine ribonucleotide biosynthesis, IMP => ADP,ATP (module M00049, complete in this genome)
1) IMP => N6-(1,2-Dicarboxyethyl)-AMP. GTP + IMP + L-Aspartate <=> GDP + Orthophosphate + N6-(1,2-Dicarboxyethyl)-AMP (R01135, EC 6.3.4.4). Catalysed by adenylosuccinate synthase: purA (NCTC10437_00510).
2) N6-(1,2-Dicarboxyethyl)-AMP => AMP. N6-(1,2-Dicarboxyethyl)-AMP <=> Fumarate + AMP (R01083, EC 4.3.2.2). Catalysed by adenylosuccinate lyase: purB (NCTC10437_04902).
3) AMP <=> ADP. ATP + AMP <=> 2 ADP (R00127, EC 2.7.4.3). Catalysed by adenylate kinase: adk (NCTC10437_01124).
4) ADP <=> ATP. ATP + NDP <=> ADP + Nucleoside triphosphate (R00331, EC 2.7.4.6). Catalysed by nucleoside-diphosphate kinase: ndkA.

Guanine ribonucleotide degradation, GMP => Urate (module M00959, complete in this genome)
1) GMP => Guanosine. GMP + H2O <=> Guanosine + Orthophosphate (R01227, EC 3.1.3.5). Catalysed by 5'-nucleotidase: nagD_2.
2) Guanosine <=> Guanine. Guanosine + Orthophosphate <=> Guanine + alpha-D-Ribose 1-phosphate (R02147, EC 2.4.2.1). Catalysed by purine-nucleoside phosphorylase: punA; purine-nucleoside/S-methyl-5'-thioadenosine phosphorylase / adenosine deaminase: yfiH.
3) Guanine => Xanthine. Guanine + H2O <=> Xanthine + Ammonia (R01676, EC 3.5.4.3). Catalysed by guanine deaminase: guaD_1 (NCTC10437_00474).
4) Xanthine => Urate. Reaction R02103 (hcrA_1, hcrA_2, hcrB_1, hcrB_2, cutS_1, hcrC), as in step 7 of module M00958.

Further reactions
- Adenine <=> AMP. AMP + Diphosphate <=> Adenine + 5-Phospho-alpha-D-ribose 1-diphosphate (R00190, EC 2.4.2.7). Catalysed by adenine phosphoribosyltransferase: apt (NCTC10437_02421).
- Hypoxanthine => IMP. IMP + Diphosphate <=> Hypoxanthine + 5-Phospho-alpha-D-ribose 1-diphosphate (R01132, EC 2.4.2.8). Catalysed by hypoxanthine phosphoribosyltransferase: hpt (NCTC10437_05133).
- GMP => IMP. IMP + Ammonia + NADP+ <=> GMP + NADPH + H+ (R01134, EC 1.7.1.7). Catalysed by GMP reductase: guaB_2 (NCTC10437_02988).
- dGTP => Deoxyguanosine. dGTP + H2O <=> Deoxyguanosine + Triphosphate (R01856, EC 3.1.5.1). Catalysed by dGTPase: dgt (NCTC10437_03619).
- dGMP => Deoxyguanosine. dGMP + H2O <=> Deoxyguanosine + Orthophosphate (R01968, EC 3.1.3.5). Catalysed by 5'-nucleotidase: nagD_2.
- Deoxyguanosine <=> Guanine. Deoxyguanosine + Orthophosphate <=> Guanine + 2-Deoxy-D-ribose 1-phosphate (R01969, EC 2.4.2.1). Catalysed by purine-nucleoside phosphorylase: punA.
- Guanine => GMP. GMP + Diphosphate <=> Guanine + 5-Phospho-alpha-D-ribose 1-diphosphate (R01229, EC 2.4.2.8). Catalysed by hypoxanthine phosphoribosyltransferase: hpt.
- dGMP <=> dGDP. ATP + dGMP <=> ADP + dGDP (R02090, EC 2.7.4.8). Catalysed by guanylate kinase: gmk.
- Cytosine => Uracil. Cytosine + H2O <=> Uracil + Ammonia (R00974, EC 3.5.4.1). Catalysed by cytosine/creatinine deaminase: tadA_1 (NCTC10437_03802).
- Uracil => UMP. UMP + Diphosphate <=> Uracil + 5-Phospho-alpha-D-ribose 1-diphosphate (R00966, EC 2.4.2.9). Catalysed by uracil phosphoribosyltransferase: upp_1 (NCTC10437_01309), upp_2 (NCTC10437_02841); pyrimidine operon attenuation protein / uracil phosphoribosyltransferase: pyrR (NCTC10437_02500).
- UMP => Uridine. UMP + H2O <=> Uridine + Orthophosphate (R00963, EC 3.1.3.5). Catalysed by 5'-nucleotidase: nagD_2.
- CMP => Cytidine. CMP + H2O <=> Cytidine + Orthophosphate (R00511, EC 3.1.3.5). Catalysed by 5'-nucleotidase: nagD_2.
- CMP <=> CDP. ATP + CMP <=> ADP + CDP (R00512, EC 2.7.4.25). Catalysed by CMP/dCMP kinase: cmk (NCTC10437_03122).
- Cytidine => Uridine. Cytidine + H2O <=> Uridine + Ammonia (R01878, EC 3.5.4.5). Catalysed by cytidine deaminase: cdd (NCTC10437_01301).
- dUMP => dUDP. ATP + dUMP <=> ADP + dUDP (R02098, EC 2.7.4.9). Catalysed by dTMP kinase: tmk.
- dUMP => Deoxyuridine. dUMP + H2O <=> Deoxyuridine + Orthophosphate (R02102, EC 3.1.3.5). Catalysed by 5'-nucleotidase: nagD_2.
- dCMP => Deoxycytidine. dCMP + H2O <=> Deoxycytidine + Orthophosphate (R01664, EC 3.1.3.5). Catalysed by 5'-nucleotidase: nagD_2.
- dCMP <=> dCDP. ATP + dCMP <=> ADP + dCDP (R01665, EC 2.7.4.25). Catalysed by CMP/dCMP kinase: cmk.
- Deoxycytidine => Deoxyuridine. Deoxycytidine + H2O <=> Deoxyuridine + Ammonia (R02485, EC 3.5.4.5). Catalysed by cytidine deaminase: cdd.
- dCTP => dUTP. dCTP + H2O <=> dUTP + Ammonia (R02325, EC 3.5.4.13). Catalysed by dCTP deaminase: dcd (NCTC10437_00435).
- dTMP => Thymidine. dTMP + H2O <=> Thymidine + Orthophosphate (R01569, EC 3.1.3.5). Catalysed by 5'-nucleotidase: nagD_2.
- Thymidine <=> Thymine. Thymidine + Orthophosphate <=> Thymine + 2-Deoxy-D-ribose 1-phosphate (R01570, EC 2.4.2.4). Catalysed by thymidine phosphorylase: deoA (NCTC10437_01302).
- dTTP => dTMP. dTTP + H2O <=> dTMP + Diphosphate (R11323, EC 3.6.1.9, 3.6.1.-). Catalysed by nucleoside triphosphate diphosphatase: mazG (NCTC10437_04497); nucleoside triphosphate pyrophosphatase: maf (NCTC10437_01390).
- Inosine => Hypoxanthine. Inosine + H2O <=> Hypoxanthine + D-Ribose (R01770, EC 3.2.2.1). Catalysed by purine nucleosidase: rihA (NCTC10437_01243).
- Adenosine <=> AMP. ATP + Adenosine <=> ADP + AMP (R00185, EC 2.7.1.20). Catalysed by adenosine kinase: adoK (NCTC10437_03452).
- Adenosine => Adenine. Adenosine + H2O <=> Adenine + D-Ribose (R01245, EC 3.2.2.1). Catalysed by purine nucleosidase: rihA.
- Adenosine <=> Adenine. Adenosine + Orthophosphate <=> Adenine + alpha-D-Ribose 1-phosphate (R01561, EC 2.4.2.1). Catalysed by purine-nucleoside phosphorylase: punA; purine-nucleoside/S-methyl-5'-thioadenosine phosphorylase / adenosine deaminase: yfiH.
- Xanthine => Xanthosine 5'-phosphate. Xanthosine 5'-phosphate + Diphosphate <=> Xanthine + 5-Phospho-alpha-D-ribose 1-diphosphate (R02142, EC 2.4.2.8). Catalysed by hypoxanthine phosphoribosyltransferase: hpt.
- Xanthosine 5'-phosphate => Xanthosine. Xanthosine 5'-phosphate + H2O <=> Xanthosine + Orthophosphate (R02719, EC 3.1.3.5). Catalysed by 5'-nucleotidase: nagD_2.
- Xanthosine => Xanthine. Xanthosine + H2O <=> Xanthine + D-Ribose (R02143, EC 3.2.2.1). Catalysed by purine nucleosidase: rihA.
- Xanthosine <=> Xanthine. Xanthosine + Orthophosphate <=> Xanthine + alpha-D-Ribose 1-phosphate (R02297, EC 2.4.2.1). Catalysed by purine-nucleoside phosphorylase: punA.
- ATP => AMP. ATP + H2O <=> AMP + Diphosphate (R00087, EC 3.6.1.9). Catalysed by nucleoside triphosphate diphosphatase: mazG.
- GTP => GMP. GTP + H2O <=> GMP + Diphosphate (R00426, EC 3.6.1.9). Catalysed by nucleoside triphosphate diphosphatase: mazG.
- UTP => UMP. UTP + H2O <=> UMP + Diphosphate (R00662, EC 3.6.1.9, 3.6.1.-). Catalysed by nucleoside triphosphate diphosphatase: mazG; nucleoside triphosphate pyrophosphatase: maf.
- CTP => CMP. CTP + H2O <=> CMP + Diphosphate (R00515, EC 3.6.1.9, 3.6.1.-). Catalysed by nucleoside triphosphate diphosphatase: mazG; nucleoside triphosphate pyrophosphatase: maf.
- Guanosine => Guanine. Guanosine + H2O <=> Guanine + D-Ribose (R01677, EC 3.2.2.1). Catalysed by purine nucleosidase: rihA.
- XTP => Xanthosine 5'-phosphate. XTP + H2O <=> Xanthosine 5'-phosphate + Diphosphate (R02720, EC 3.6.1.66). Catalysed by XTP/dITP diphosphohydrolase: rdgB (NCTC10437_04030).
- dIDP <=> dITP. ATP + dIDP <=> ADP + dITP (R03530, EC 2.7.4.6). Catalysed by nucleoside-diphosphate kinase: ndkA.
- dITP => 2'-Deoxyinosine 5'-phosphate. dITP + H2O <=> 2'-Deoxyinosine 5'-phosphate + Diphosphate (R03531, EC 3.6.1.66). Catalysed by XTP/dITP diphosphohydrolase: rdgB.
- 2'-Deoxyinosine 5'-phosphate => Deoxyinosine. 2'-Deoxyinosine 5'-phosphate + H2O <=> Deoxyinosine + Orthophosphate (R12958, EC 3.1.3.5). Catalysed by 5'-nucleotidase: nagD_2.
- Deoxyinosine <=> Hypoxanthine. Deoxyinosine + Orthophosphate <=> Hypoxanthine + 2-Deoxy-D-ribose 1-phosphate (R02748, EC 2.4.2.1). Catalysed by purine-nucleoside phosphorylase: punA.
- IDP <=> ITP. ATP + IDP <=> ADP + ITP (R00722, EC 2.7.4.6). Catalysed by nucleoside-diphosphate kinase: ndkA.
- dAMP <=> dADP. ATP + dAMP <=> ADP + dADP (R01547, EC 2.7.4.3). Catalysed by adenylate kinase: adk.
- dAMP => Deoxyadenosine. dAMP + H2O <=> Deoxyadenosine + Orthophosphate (R02088, EC 3.1.3.5). Catalysed by 5'-nucleotidase: nagD_2.
- Deoxyadenosine => Deoxyinosine. Deoxyadenosine + H2O <=> Deoxyinosine + Ammonia (R02556, EC 3.5.4.4). Catalysed by adenosine deaminase: NCTC10437_01303.
- Deoxyadenosine <=> Adenine. Deoxyadenosine + Orthophosphate <=> Adenine + 2-Deoxy-D-ribose 1-phosphate (R02557, EC 2.4.2.1). Catalysed by purine-nucleoside phosphorylase: punA.

Modules complete in this genome
- Adenine ribonucleotide biosynthesis, IMP => ADP,ATP (M00049)
- Guanine ribonucleotide biosynthesis, IMP => GDP,GTP (M00050)
- Pyrimidine ribonucleotide biosynthesis, UMP => UDP/UTP,CDP/CTP (M00052)
- Deoxyribonucleotide biosynthesis, ADP/GDP/CDP/UDP => dATP/dGTP/dCTP/dUTP (M00053)
- Pyrimidine deoxyribonucleotide biosynthesis, UDP => dTTP (M00938)
- Guanine ribonucleotide degradation, GMP => Urate (M00959)
- Adenine ribonucleotide degradation, AMP => Urate (M00958)
